Miscellaneous in Ureaplasma parvum serovar 3 str ATCC 27815
Subsystem of AGORA2 Ureaplasma parvum serovar 3 str ATCC 27815, a genome-scale metabolic model of Ureaplasma parvum serovar 3 str ATCC 27815, version 2.01. It holds 4 reactions and 3 genes.

- CO2 + H2O <-> H+ + Bicarbonate in the cytosol. Carboxylic Acid Dissociation (EC 4.2.1.1), encoded by UPA3_RS01370 [WP_012316988.1]. MetaNetX MNXR2856.
- NAD+ + Peptide diphthamide <-> H+ + Nicotinamide + Peptide N-(ADP-D-ribosyl)diphthamide in the cytosol. NAD+:peptide-diphthamide N-(ADP-D-ribosyl)transferase, encoded by UPA3_RS01930 [WP_006689156.1].
- D-tagatofuranose 6-phosphate(2-) + CTP <-> D-tagatofuranose 1,6-bisphosphate(4-) + CDP + H+ in the cytosol. CTP:D-Tagatose 6-Phosphate 1-Phosphotransferase, encoded by UPA3_RS00450. MetaNetX MNXR105355.
- D-tagatofuranose 6-phosphate(2-) + ITP(3-) <-> D-tagatofuranose 1,6-bisphosphate(4-) + H+ + IDP(3-) in the cytosol. ITP:D-Tagatose 6-Phosphate 1-Phosphotransferase, encoded by UPA3_RS00450. MetaNetX MNXR105356.